AGORA2 Sarcina nov ERR2221248: Biotin metabolism
Organism: Sarcina nov ERR2221248
3 reactions and 5 genes.

reaction | equation | compartment | EC | gene rule | PMID
biotin-carboxyl-carrier-protein:carbon-dioxide ligase (ADP-forming) | Holocarboxylase (biotin covalent bound to Lys residue of apoC) + ATP + Bicarbonate -> ADP + Carboxybiotin-carboxyl-carrier protein + proton + hydrogenphosphate | cytosol | - | ERR2221248.contigs.RAST.CDS.1147 and ERR2221248.contigs.RAST.CDS.2780 and ERR2221248.contigs.RAST.CDS.2782 and unknown gene | -
dethiobiotin synthase | ATP + Carbon dioxide + 7,8-Diaminononanoate -> ADP + Dethiobiotin + 3 proton + hydrogenphosphate | cytosol | 6.3.3.3 | ERR2221248.contigs.RAST.CDS.1364 | -
Biotin synthase | S-Adenosyl-L-methionine + Dethiobiotin + Sulfur -> Biotin + 5-Deoxyadenosine + proton + L-methionine | cytosol | 2.8.1.6 | ERR2221248.contigs.RAST.CDS.1365 | -

Genes: ERR2221248.contigs.RAST.CDS.1147, ERR2221248.contigs.RAST.CDS.2780, ERR2221248.contigs.RAST.CDS.2782, ERR2221248.contigs.RAST.CDS.1365, ERR2221248.contigs.RAST.CDS.1364